One subsystem of 1163741.3 (emmamglass/PATHGENN), a genome-scale metabolic model of Helicobacter pylori Shi169: 5 reactions and 5 genes.
The model file names no subsystems; reactions are grouped by the subsystem or pathway that their identifiers have in BiGG, VMH, KEGG or MetaCyc, so a group may be only a fragment of its pathway.
Gene identifiers with a prefix, such as geb:GM18_3695, appear to be sequence matches in KEGG and can belong to other species.

1. Formate dehydrogenase (NADP+), EC 1.17.1.10, 1.2.1.43
   NADP + Formate => NADPH + CO2  (cytosol)
   Genes: geb:GM18_3695

2. 5,10-methylenetetrahydromethanopterin:glycine hydroxymethyltransferase, EC 2.1.2.-, 2.1.2.1
   H4MPT + L-Serine <=> 5,10-Methylenetetrahydromethanopterin + H2O + Glycine  (cytosol)
   Genes: hhq:HPSH169_00895

3. Fructose-Bisphosphate Aldolase, Putative, EC 4.1.2.13
   Glycerone-phosphate + Glyceraldehyde3-phosphate <=> D-fructose-1,6-bisphosphate  (cytosol)
   Genes: hhq:HPSH169_00855

4. Fructose-1,6-Bisphosphatase, Putative / D-Fructose-1,6-Bisphosphate 1-Phosphohydrolase, Putative / Fbpase, Putative, EC 3.1.3.11
   H2O + D-fructose-1,6-bisphosphate <=> Phosphate + D-fructose-6-phosphate  (cytosol)
   Genes: hhq:HPSH169_07675

5. Hydrogen:Coenzyme F420 Oxidoreductase, EC 1.12.98.1
   Coenzyme F420 + H+ + H2 <=> Reduced coenzyme F420  (cytosol)
   Genes: mvo:Mvol_0588

Subsystem: Methane metabolism